# Nitrogen metabolism - Bacillus subtilis subsp. natto BEST195
KEGG pathway bso00910
Organism: Bacillus subtilis subsp. natto BEST195 (Prokaryotes > Bacteria > Bacilli > Bacillus)
The steps and any description are KEGG's general ones. This genome's genes are matched to them by orthology.
Class: Metabolism > Energy metabolism

The biological process of the nitrogen cycle is a complex interplay among different microorganisms catalyzing different reactions, where nitrogen is found in various oxidation states ranging from +5 in nitrate to -3 in ammonia. The core nitrogen cycle involves four reduction pathways and two oxidation pathways. Nitrogen fixation is the process of reducing atmospheric molecular nitrogen to ammonia, a biologically useful reduced form incorporated into amino acids and other vital compounds. The ability of fixing atmospheric nitrogen by the nitrogenase enzyme complex is present in restricted prokaryotes (diazotrophs). The other reduction pathways are assimilatory nitrate reduction and dissimilatory nitrate reduction both for conversion to ammonia, and denitrification. Denitrification is a respiration in which nitrate or nitrite is reduced as a terminal electron acceptor under low oxygen or anoxic conditions, producing gaseous nitrogen compounds (N2, NO and N2O) to the atmosphere. The two oxidation pathways are nitrification and anaerobic ammonium oxidation (anammox). Nitrification is the oxidation of ammonia (NH3) with oxygen into nitrite followed by the oxidation of nitrite into nitrate. The first step is performed by ammonia-oxidizing microorganisms (e.g., Nitrosomonas and Nitrosococcus) and the second step by nitrite-oxidizing microorganisms (e.g., Nitrobacter). Anammox is a biochemical process of oxidizing ammonium (NH4+) into dinitrogen gas (N2) using nitrite as an electron acceptor. It occurs in the anammoxosome, a membrane bound compartment inside the cytoplasm, of anammox bacteria (e.g., Planctomycetes).

[Assimilatory nitrate reduction, nitrate => ammonia (module M00531, complete in this genome)]
1. Nitrate <=> Nitrite. Nitrite + Acceptor + H2O <=> Nitrate + Reduced acceptor (R00798, EC 1.7.99.-). Catalysed by nitrate reductase / nitrite oxidoreductase, alpha subunit: narG (BSNT_10386); nitrate reductase / nitrite oxidoreductase, beta subunit: narH (BSNT_10385); assimilatory nitrate reductase catalytic subunit: nasC (BSNT_06660); nitrate reductase gamma subunit: narI (BSNT_10383).
2. Nitrite => Ammonia. Ammonia + 3 NAD+ + 2 H2O <=> Nitrite + 3 NADH + 3 H+ (R00787, EC 1.7.1.4). Catalysed by nitrite reductase [NAD(P)H] small subunit: nasE (BSNT_06658); nitrite reductase [NAD(P)H] large subunit: nasD (BSNT_06659), nasB (BSNT_06661). Alternatively: Ammonia + 3 NADP+ + 2 H2O <=> Nitrite + 3 NADPH + 3 H+ (R00789, EC 1.7.1.4). Catalysed by nitrite reductase [NAD(P)H] small subunit: nasE; nitrite reductase [NAD(P)H] large subunit: nasD, nasB.

[Further reactions]
  Nitrate => Nitrite. Nitrate + Hydroquinone <=> Nitrite + Quinone + H2O (R09497, EC 1.7.5.1). Catalysed by nitrate reductase / nitrite oxidoreductase, alpha subunit: narG; nitrate reductase / nitrite oxidoreductase, beta subunit: narH; nitrate reductase gamma subunit: narI.
  Ammonia => L-Glutamine. ATP + L-Glutamate + Ammonia <=> ADP + Orthophosphate + L-Glutamine (R00253, EC 6.3.1.2). Catalysed by glutamine synthetase: glnA (BSNT_08265).
  L-Glutamate <=> Ammonia. L-Glutamate + NAD+ + H2O <=> 2-Oxoglutarate + Ammonia + NADH + H+ (R00243, EC 1.4.1.2). Catalysed by glutamate dehydrogenase: gudB (BSNT_08697), rocG (BSNT_10439).
  L-Glutamate <=> Ammonia. L-Glutamate + NADP+ + H2O <=> 2-Oxoglutarate + Ammonia + NADPH + H+ (R00248, EC 1.4.1.13). Catalysed by glutamate synthase (NADPH) large chain: gltA (BSNT_08435); glutamate synthase (NADPH) small chain: gltD (BSNT_08434).
  L-Glutamine => L-Glutamate. 2 L-Glutamate + NADP+ <=> L-Glutamine + 2-Oxoglutarate + NADPH + H+ (R00114, EC 1.4.1.13). Catalysed by glutamate synthase (NADPH) large chain: gltA; glutamate synthase (NADPH) small chain: gltD.
  CO2 => HCO3-. HCO3- + H+ <=> CO2 + H2O (R10092, EC 4.2.1.1). Catalysed by carbonic anhydrase: ytiB (BSNT_09492), yvdA (BSNT_10094); carbonic anhydrase: ytoA (BSNT_09475).
  2-Nitropropane => Nitrite. Ethylnitronate + Oxygen + Reduced FMN <=> Acetaldehyde + Nitrite + FMN + H2O (R00025, EC 1.13.12.16). Catalysed by nitronate monooxygenase: yrpB (BSNT_09068).

[Other genes on the map]
  nasA (BSNT_06662): nitrate transporter [K02575]
  narK (BSNT_10390): nitrite extrusion protein [K02575]

[Compounds on the reference map, across all species]
Oxygen; CO2; Ammonia; L-Glutamate; Formate; L-Glutamine; Nitrite; Carbamoyl phosphate; Hydroxylamine; Nitrate; HCO3-; Formamide; Nitric oxide; Nitrogen; Nitrile; Nitrous oxide; Cyanate; Carbamate; Hydrazine; Nitroalkane

[Modules complete in this genome]
  Assimilatory nitrate reduction, nitrate => ammonia (M00531)

[Related pathways]
  Arginine biosynthesis; Alanine, aspartate and glutamate metabolism; Cyanoamino acid metabolism; Glyoxylate and dicarboxylate metabolism; Methane metabolism; Other carbon fixation pathways
